One subsystem of Path2Models BMID000000140565, a genome-scale metabolic model of Yersinia enterocolitica subsp. palearctica serotype O:9 / biotype 3 (strain 105.5R(r)): 79 reactions and 59 genes.
The model assigns no subsystems; reactions are grouped by the KEGG pathway of their KEGG reaction, so a group may be only a fragment of its pathway. Arrows are two-way because the pipeline did not curate directions.

reaction | equation | compartment | EC | gene rule | PMID
ATP:UMP phosphotransferase | UDP + ADP ⇌ ATP + UMP(2-) | intracellular | 2.7.4.14, 2.7.4.22, 2.7.4.25, 2.7.4.4 | YE105_C0972 or YE105_C2585 | -
UMP:diphosphate phospho-alpha-D-ribosyltransferase | uracil + 5-phosphoribosyl diphosphate ⇌ diphosphate(3-) + UMP(2-) | intracellular | 2.4.2.9 | YE105_C2965 | -
Orotidine-5'-phosphate:diphosphate phospho-alpha-D-ribosyl-transferase | orotate + 5-phosphoribosyl diphosphate ⇌ diphosphate(3-) + orotidine 5'-phosphate(3-) | intracellular | 2.4.2.10 | YE105_C0058 | -
orotidine-5'-phosphate carboxy-lyase (UMP-forming) | H(+) + orotidine 5'-phosphate(3-) ⇌ CO(2) + UMP(2-) | intracellular | 4.1.1.23 | YE105_C2234 | -
ATP:uridine 5'-phosphotransferase | H(+) + ADP + UMP(2-) ⇌ uridine + ATP | intracellular | 2.7.1.48 | YE105_C1495 | -
UTP:uridine 5'-phosphotransferase | 2 H(+) + UDP + UMP(2-) ⇌ UTP (3-) + uridine | intracellular | 2.7.1.48 | YE105_C1495 | -
GTP:uridine 5'-phosphotransferase | H(+) + uridine + GTP ⇌ H(+) + GDP(2-) + UMP(2-) | intracellular | 2.7.1.48 | YE105_C1495 | -
GTP:cytidine 5'-phosphotransferase | H(+) + cytidine + GTP ⇌ H(+) + GDP(2-) + CMP | intracellular | 2.7.1.-, 2.7.1.48 | YE105_C1495 | -
ITP:uridine 5'-phosphotransferase | 2 H(+) + UMP(2-) + IDP ⇌ uridine + ITP(3-) | intracellular | 2.7.1.48 | YE105_C1495 | -
ITP:cytidine 5'-phosphotransferase | 2 H(+) + CMP + IDP ⇌ cytidine + ITP(3-) | intracellular | 2.7.1.48 | YE105_C1495 | -
ATP:cytidine 5'-phosphotransferase | H(+) + CMP + ADP ⇌ ATP + cytidine | intracellular | 2.7.1.-, 2.7.1.48, 2.7.1.76 | YE105_C1495 | -
UTP:cytidine 5'-phosphotransferase | 2 H(+) + UDP + CMP ⇌ UTP (3-) + cytidine | intracellular | 2.7.1.48 | YE105_C1495 | -
dATP:cytidine 5'-phosphotransferase | H(+) + CMP + dADP ⇌ dATP + cytidine | intracellular | 2.7.1.48 | YE105_C1495 | -
dGTP:cytidine 5'-phosphotransferase | 2 H(+) + CMP + dGDP ⇌ cytidine + dGTP(3-) | intracellular | 2.7.1.48 | YE105_C1495 | -
dTTP:cytidine 5'-phosphotransferase | 2 H(+) + dTDP + CMP ⇌ cytidine + dTTP(3-) | intracellular | 2.7.1.48 | YE105_C1495 | -
dCTP:cytidine 5'-phosphotransferase | 2 H(+) + CMP + dCDP ⇌ cytidine + dCTP(3-) | intracellular | 2.7.1.48 | YE105_C1495 | -
dUTP:cytidine 5'-phosphotransferase | 2 H(+) + CMP + dUDP ⇌ cytidine + dUTP(3-) | intracellular | 2.7.1.48 | YE105_C1495 | -
Cytidine-5'-monophosphate phosphohydrolase | H2O + CMP ⇌ cytidine + phosphate | intracellular | 3.1.3.1, 3.1.3.2, 3.1.3.5 | YE105_C0738 or YE105_C1187 or YE105_C2770 | -
Cytidine aminohydrolase | H(+) + H2O + cytidine ⇌ NH4(+) + uridine | intracellular | 3.5.4.5 | YE105_C1486 | -
CTP aminohydrolase | H(+) + H2O + CTP(3-) ⇌ UTP (3-) + NH4(+) | intracellular | 3.5.4.13 | YE105_C1496 | -
UTP:ammonia ligase (ADP-forming) | 2 H(+) + CTP(3-) + ADP + phosphate ⇌ UTP (3-) + NH4(+) + ATP | intracellular | 6.3.4.2 | YE105_C0861 | -
Cytosine aminohydrolase | H(+) + H2O + cytosine ⇌ NH4(+) + uracil | intracellular | 3.5.4.1 | YE105_C3679 | -
dCTP aminohydrolase | H(+) + H2O + dCTP(3-) ⇌ NH4(+) + dUTP(3-) | intracellular | 3.5.4.13, 3.5.4.14 | YE105_C1496 | -
dUTP:uridine 5'-phosphotransferase | 2 H(+) + dUDP + UMP(2-) ⇌ uridine + dUTP(3-) | intracellular | 2.7.1.48 | YE105_C1495 | -
2'-Deoxyuridine 5'-triphosphate:oxydized-thioredoxin 2'-oxidoreductase | thioredoxin disulfide + H2O + dUTP(3-) ⇌ UTP (3-) + thioredoxin | intracellular | 1.17.4.2 | YE105_C0498 | -
2'-Deoxyuridine 5'-diphosphate:oxidized-thioredoxin 2'-oxidoreductase | thioredoxin + UDP ⇌ thioredoxin disulfide + H2O + dUDP | intracellular | 1.17.4.1 | YE105_C2726 or YE105_C2727 or YE105_C3151 or YE105_C3152 | -
ATP:dUDP phosphotransferase | H(+) + ATP + dUDP ⇌ dUTP(3-) + ADP | intracellular | 2.7.4.6 | YE105_C3020 | -
dUTP nucleotidohydrolase | H2O + dUTP(3-) ⇌ H(+) + diphosphate(3-) + dUMP | intracellular | 3.6.1.19, 3.6.1.23 | YE105_C0060 or YE105_C3195 | -
ATP:dUMP phosphotransferase | dUDP + ADP ⇌ dUMP + ATP | intracellular | 2.7.4.14, 2.7.4.22, 2.7.4.25, 2.7.4.4, 2.7.4.9, 2.7.4.- | YE105_C2479 | -
ATP:deoxyuridine 5'-phosphotransferase | H(+) + dUMP + ADP ⇌ ATP + 2'-deoxyuridine | intracellular | 2.7.1.21, 2.7.1.76 | YE105_C2283 | -
Deoxycytidine aminohydrolase | H(+) + H2O + 2'-deoxycytidine ⇌ NH4(+) + 2'-deoxyuridine | intracellular | 3.5.4.14, 3.5.4.5 | YE105_C1486 | -
deoxyuridine:orthophosphate 2-deoxy-D-ribosyltransferase | 2'-deoxyuridine + phosphate ⇌ uracil + 2-deoxy-alpha-D-ribose 1-phosphate(2-) | intracellular | 2.4.2.1, 2.4.2.2, 2.4.2.23, 2.4.2.4 | YE105_C0587 or YE105_C0585 | -
thymidine:phosphate deoxy-alpha-D-ribosyltransferase | thymidine + phosphate ⇌ thymine + 2-deoxy-alpha-D-ribose 1-phosphate(2-) | intracellular | 2.4.2.2, 2.4.2.4 | YE105_C0585 | -
5-Methylcytosine aminohydrolase | H(+) + H2O + 5-methylcytosine ⇌ NH4(+) + thymine | intracellular | 3.5.4.1 | YE105_C3679 | -
R09983 | H(+) + H2O + (Z)-3-aminoacrylate ⇌ NH4(+) + 3-oxopropanoate | intracellular | 3.5.1.- | YE105_C1756 | -
3-hydroxypropionate:NADP+ oxidoreductase | H(+) + 3-oxopropanoate + NADPH ⇌ NADP(+) + 3-hydroxypropanoate | intracellular | 1.1.1.-, 1.1.1.298 | YE105_C2178 or YE105_C1755 | -
NADPH:oxidized-thioredoxin oxidoreductase | H(+) + thioredoxin disulfide + NADPH ⇌ thioredoxin + NADP(+) | intracellular | 1.6.4.5, 1.8.1.9 | YE105_C2600 | -
2'-Deoxyuridine 5'-triphosphate:oxydized-thioredoxin 2'-oxidoreductase | thioredoxin + CTP(3-) ⇌ thioredoxin disulfide + H2O + dCTP(3-) | intracellular | 1.17.4.2 | YE105_C0498 | -
dCTP:uridine 5'-phosphotransferase | 2 H(+) + dCDP + UMP(2-) ⇌ uridine + dCTP(3-) | intracellular | 2.7.1.48 | YE105_C1495 | -
ATP:dCDP phosphotransferase | H(+) + ATP + dCDP ⇌ dCTP(3-) + ADP | intracellular | 2.7.4.6 | YE105_C3020 | -
Deoxycytidine triphosphate:DNA deoxynucleotidyltransferase (DNA-directed) | diphosphate(3-) + DNA ⇌ dCTP(3-) + DNA | intracellular | 2.7.7.7 | YE105_C0023 or YE105_C0511 or YE105_C0576 or YE105_C0985 or YE105_C1169 or YE105_C1239 or YE105_C2379 or YE105_C2478 or YE105_C3156 or YE105_C3900 | -
deoxythymidine triphosphate:DNA deoxynucleotidyltransferase (DNA-directed) | diphosphate(3-) + DNA ⇌ dTTP(3-) + DNA | intracellular | 2.7.7.7 | YE105_C0023 or YE105_C0511 or YE105_C0576 or YE105_C0985 or YE105_C1169 or YE105_C1239 or YE105_C2379 or YE105_C2478 or YE105_C3156 or YE105_C3900 | -
dTTP:uridine 5'-phosphotransferase | 2 H(+) + dTDP + UMP(2-) ⇌ uridine + dTTP(3-) | intracellular | 2.7.1.48 | YE105_C1495 | -
ATP:dTDP phosphotransferase | H(+) + dTDP + ATP ⇌ dTTP(3-) + ADP | intracellular | 2.7.4.6 | YE105_C3020 | -
dATP:uridine 5'-phosphotransferase | H(+) + dADP + UMP(2-) ⇌ dATP + uridine | intracellular | 2.7.1.48 | YE105_C1495 | -
dGTP:uridine 5'-phosphotransferase | 2 H(+) + dGDP + UMP(2-) ⇌ uridine + dGTP(3-) | intracellular | 2.7.1.48 | YE105_C1495 | -
Uridine 5'-monophosphate phosphohydrolase | H2O + UMP(2-) ⇌ uridine + phosphate | intracellular | 3.1.3.1, 3.1.3.2, 3.1.3.25, 3.1.3.31, 3.1.3.5, 3.1.4.16 | YE105_C0738 or YE105_C1187 or YE105_C2770 | -
Uridine:phosphate alpha-D-ribosyltransferase | uridine + phosphate ⇌ uracil + alpha-D-ribose 1-phosphate(2-) | intracellular | 2.4.2.2, 2.4.2.3 | YE105_C0251 | -
uracil,FMNH2:oxygen oxidoreductase (uracil hydroxylating, ring-opening) | H(+) + (Z)-3-ureidoacrylate peracid + flavin mononucleotide ⇌ uracil + FMNH2 + dioxygen | intracellular | 1.14.99.46 | YE105_C1754 or YE105_C1759 | -
2'-Deoxycytidine diphosphate:oxidized-thioredoxin 2'-oxidoreductase | thioredoxin + CDP ⇌ thioredoxin disulfide + H2O + dCDP | intracellular | 1.17.4.1 | YE105_C2726 or YE105_C2727 or YE105_C3151 or YE105_C3152 | -
ATP:dCMP phosphotransferase | dCDP + ADP ⇌ dCMP(2-) + ATP | intracellular | 2.7.4.14, 2.7.4.25, 2.7.4.- | YE105_C2585 | -
2'-Deoxycytidine 5'-monophosphate phosphohydrolase | H2O + dCMP(2-) ⇌ 2'-deoxycytidine + phosphate | intracellular | 3.1.3.-, 3.1.3.5 | YE105_C0738 or YE105_C1187 or YE105_C2770 | -
dCDP nucleotidohydrolase | H2O + dCDP ⇌ H(+) + dCMP(2-) + phosphate | intracellular | 3.6.1.12, 3.6.1.15, 3.6.1.19, 3.6.1.6, 3.6.1.9 | YE105_C2585 | -
5,10-Methylenetetrahydrofolate:dUMP C-methyltransferase | (6R)-5,10-methylenetetrahydrofolate + dUMP ⇌ dTMP + dihydrofolate(2-) | intracellular | 2.1.1.45 | YE105_C0941 | -
ATP:dTMP phosphotransferase | dTDP + ADP ⇌ dTMP + ATP | intracellular | 2.7.4.12, 2.7.4.9 | YE105_C2479 | -
Thymidylate 5'-phosphohydrolase | H2O + dTMP ⇌ thymidine + phosphate | intracellular | 3.1.3.35, 3.1.3.5 | YE105_C0738 or YE105_C1187 or YE105_C2770 | -
ATP:thymidine 5'-phosphotransferase | H(+) + dTMP + ADP ⇌ ATP + thymidine | intracellular | 2.7.1.21 | YE105_C2283 | -
UTP:RNA uridylyltransferase | diphosphate(3-) + A 3'-phosphopolynucleotide ⇌ UTP (3-) + A 3'-phosphopolynucleotide | intracellular | 2.7.7.48, 2.7.7.52, 2.7.7.6 | YE105_C0047 or YE105_C0288 or YE105_C0289 or YE105_C3616 | -
polyribonucleotide:phosphate uridylyltransferase | UDP + A 3'-phosphopolynucleotide ⇌ A 3'-phosphopolynucleotide + phosphate | intracellular | 2.7.7.8 | YE105_C0459 | -
CTP:RNA cytidylyltransferase (DNA-directed) | A 3'-phosphopolynucleotide + CTP(3-) ⇌ diphosphate(3-) + A 3'-phosphopolynucleotide | intracellular | 2.7.7.48, 2.7.7.6 | YE105_C0047 or YE105_C0288 or YE105_C0289 or YE105_C3616 | -
polyribonucleotide:phosphate cytidylyltransferase | CDP + A 3'-phosphopolynucleotide ⇌ A 3'-phosphopolynucleotide + phosphate | intracellular | 2.7.7.8 | YE105_C0459 | -
Uridine triphosphate pyrophosphohydrolase | H(+) + diphosphate(3-) + UMP(2-) ⇌ UTP (3-) + H2O | intracellular | 3.1.3.31, 3.1.4.1, 3.6.1.19, 3.6.1.23, 3.6.1.8, 3.6.1.9 | YE105_C0860 or YE105_C3195 | -
ATP:UDP phosphotransferase | H(+) + UDP + ATP ⇌ UTP (3-) + ADP | intracellular | 2.7.4.6 | YE105_C3020 | -
UTP:L-glutamine amido-ligase (ADP-forming) | 2 H(+) + CTP(3-) + ADP + L-glutamate + phosphate ⇌ UTP (3-) + H2O + ATP + L-glutamine zwitterion | intracellular | 6.3.4.2 | YE105_C0861 | -
hydrogen-carbonate:L-glutamine amido-ligase (ADP-forming, carbamate-phosphorylating) | H2O + 2 ATP + L-glutamine zwitterion + bicarbonate ⇌ 2 H(+) + carbamoyl phosphate(2-) + 2 ADP + L-glutamate + phosphate | intracellular | 6.3.5.5 | YE105_C0626 or YE105_C0627 | -
carbamoyl-phosphate:L-aspartate carbamoyltransferase | H(+) + N-carbamoyl-L-aspartate(2-) + phosphate ⇌ carbamoyl phosphate(2-) + L-aspartate(1-) | intracellular | 2.1.3.2 | YE105_C3473 or YE105_C3474 | -
CTP diphosphohydrolase (diphosphate-forming) | H2O + CTP(3-) ⇌ H(+) + diphosphate(3-) + CMP | intracellular | 3.6.1.-, 3.6.1.19, 3.6.1.8 | YE105_C0860 | -
UDP-glucose glucophosphohydrolase | H2O + UDP-D-glucose(2-) ⇌ 2 H(+) + UMP(2-) + alpha-D-glucose 1-phosphate(2-) | intracellular | 3.6.1.45, 3.6.1.8, 3.6.1.9 | YE105_C0860 | -
(S)-dihydroorotate:fumarate oxidoreductase | orotate + succinate(2-) ⇌ (S)-dihydroorotate + fumarate(2-) | intracellular | 1.3.98.1 | YE105_C2559 | -
(S)-dihydroorotate amidohydrolase | H2O + (S)-dihydroorotate ⇌ H(+) + N-carbamoyl-L-aspartate(2-) | intracellular | 3.5.2.3 | YE105_C2494 or YE105_C3490 | -
(S)-dihydroorotate:quinone oxidoreductase | orotate + a quinol ⇌ a quinone + (S)-dihydroorotate | intracellular | 1.3.5.2 | YE105_C2559 | -
(S)-dihydroorotate:NAD+ oxidoreductase | H(+) + NADH(2-) + orotate ⇌ (S)-dihydroorotate + NAD(+) | intracellular | 1.3.1.14, 1.3.3.2, 1.3.99.11 | YE105_C2559 | -
ATP:CDP phosphotransferase | H(+) + CDP + ATP ⇌ CTP(3-) + ADP | intracellular | 2.7.4.3, 2.7.4.6 | YE105_C3020 | -
ATP:CMP phosphotransferase | CDP + ADP ⇌ ATP + CMP | intracellular | 2.7.4.14, 2.7.4.25, 2.7.4.3 | YE105_C2585 | -
2',3'-Cyclic UMP 3'-nucleotidohydrolase | H2O + 2',3'-cyclic UMP ⇌ H(+) + 3'-UMP | intracellular | 3.1.4.16 | YE105_C0419 | -
2',3'-Cyclic CMP 3'-nucleotidohydrolase | H2O + 2',3'-cyclic CMP ⇌ H(+) + 3'-CMP | intracellular | 3.1.4.16 | YE105_C0419 | -
(Z)-3-ureidoacrylate-peracid amidohydrolase | H2O + (Z)-3-ureidoacrylate peracid ⇌ H(+) + (Z)-3-aminoperacrylic acid + carbamate | intracellular | 3.5.1.-, 3.5.1.110 | YE105_C1758 | -
R09982 | (Z)-3-aminoperacrylic acid ⇌ (Z)-3-aminoacrylate | intracellular | - | YE105_C1757 | -
Ureidoacrylate amidohydrolase | H2O + (Z)-3-ureidoacrylate ⇌ H(+) + (Z)-3-aminoacrylate + carbamate | intracellular | 3.5.1.110 | YE105_C1758 | -

Genes: YE105_C2726, YE105_C2727, YE105_C3151, YE105_C3152, YE105_C0972, YE105_C2585, YE105_C0626, YE105_C0627, YE105_C3473, YE105_C3474, YE105_C2494, YE105_C3490, YE105_C2559, YE105_C0058, YE105_C0459, YE105_C0047, YE105_C0288, YE105_C0289, YE105_C3616, YE105_C3020, YE105_C1496, YE105_C0861, YE105_C2965, YE105_C1495, YE105_C0738, YE105_C1187, YE105_C2770, YE105_C0251, YE105_C1486, YE105_C3679, YE105_C2600, YE105_C0498, YE105_C0023, YE105_C0511, YE105_C0576, YE105_C0985, YE105_C1169, YE105_C1239, YE105_C2379, YE105_C2478, YE105_C3156, YE105_C3900, YE105_C0060, YE105_C3195, YE105_C2479, YE105_C2283, YE105_C0587, YE105_C0585, YE105_C0941, YE105_C2234, YE105_C0860, YE105_C0419, YE105_C1754, YE105_C1759, YE105_C1758, YE105_C2178, YE105_C1755, YE105_C1757, YE105_C1756

Subsystem: Pyrimidine metabolism